Tyrosine metabolism in Moraxella catarrhalis 25240
Subsystem of AGORA2 Moraxella catarrhalis 25240, a genome-scale metabolic model of Moraxella catarrhalis 25240, version 2.01. It holds 4 reactions and 6 genes.
Reactions are grouped by the subsystem they have in other AGORA2 strains.

1. prephenate dehydrogenase (PPND), EC 1.3.1.12
   NAD+ + Prephenate → 3-(4-hydroxyphenyl)pyruvate + CO2 + NADH  (cytoplasm)
   Genes: Moraxella_catarrhalis_25240__.RAST.CDS.1100
   MetaNetX MNXR4402

2. 4-Hydroxyphenylpyruvate:Oxygen Oxidoreductase (34HPPOR), EC 1.13.11.27
   3-(4-hydroxyphenyl)pyruvate + O2 → CO2 + homogentisate  (cytoplasm)
   Genes: Moraxella_catarrhalis_25240__.RAST.CDS.978 or Moraxella_catarrhalis_25240__.RAST.CDS.976 or Moraxella_catarrhalis_25240__.RAST.CDS.977
   Rhea 16192; KEGG R02521; MetaNetX MNXR94843

3. Tyrosine Transaminase (TYRTA), EC 2.6.1.1, 2.6.1.5, 2.6.1.57, 2.6.1.9
   2-Oxoglutarate + L-tyrosine ⇌ 3-(4-hydroxyphenyl)pyruvate + L-glutamate  (cytoplasm)
   Genes: Moraxella_catarrhalis_25240__.RAST.CDS.858 or (unknown gene and Moraxella_catarrhalis_25240__.RAST.CDS.242)
   KEGG R00734; MetaNetX MNXR105000

4. PrephenateNADP+ oxidoreductase(decarboxylating) (PPND2), EC 1.3.1.13
   NADP+ + Prephenate → 3-(4-hydroxyphenyl)pyruvate + CO2 + NADPH  (cytoplasm)
   Genes: Moraxella_catarrhalis_25240__.RAST.CDS.1100
   MetaNetX MNXR4403